Cardiolipin Biosynthesis CL(22:5(4Z,7Z,10Z,13Z,16Z)/16:0/20:2(11Z,14Z)/22:5(4Z,7Z,10Z,13Z,16Z)) (SMP0233935, PW235680)

Organism: Homo sapiens
Category: Metabolite Pathway / Metabolic

Reactions among these elements:
1. Cytidine triphosphate + PA(22:5(4Z,7Z,10Z,13Z,16Z)/16:0) => Pyrophosphate + CDP-DG(22:5(4Z,7Z,10Z,13Z,16Z)/16:0); catalyst: Phosphatidate cytidylyltransferase 2 (CDS2)
2. Dihydroxyacetone phosphate + NADH => Glycerol 3-phosphate + NAD; catalyst: Glycerol-3-phosphate dehydrogenase [NAD(+)], cytoplasmic (GPD1)
3. CDP-DG(22:5(4Z,7Z,10Z,13Z,16Z)/16:0) + Glycerol 3-phosphate => PGP(22:5(4Z,7Z,10Z,13Z,16Z)/16:0) + Cytidine monophosphate; catalyst: CDP-diacylglycerol--glycerol-3-phosphate 3-phosphatidyltransferase, mitochondrial (PGS1)
4. Osbondoyl-CoA + Glycerol 3-phosphate => Coenzyme A + LysoPA(22:5(4Z,7Z,10Z,13Z,16Z)/0:0); catalyst: Glycerol-3-phosphate acyltransferase (GPAM)

Proteins:
Glycerol-3-phosphate dehydrogenase [NAD(+)], cytoplasmic (GPD1, P21695); 1-Acyl-sn-glycerol-3-phosphate acyltransferase epsilon (AGPAT5, Q9NUQ2); Phosphatidate cytidylyltransferase 2 (CDS2, O95674); CDP-diacylglycerol--glycerol-3-phosphate 3-phosphatidyltransferase, mitochondrial (PGS1, Q32NB8); Phosphatidylglycerophosphatase and protein-tyrosine phosphatase 1 (PTPMT1, Q8WUK0); Cardiolipin synthase (CRLS1, Q9UJA2); Glycerol-3-phosphate acyltransferase

Genes in the diagram:
GPAM

Metabolites:
CDP-DG(22:5(4Z,7Z,10Z,13Z,16Z)/16:0); Coenzyme A; Cytidine monophosphate; Cytidine triphosphate; Dihydroxyacetone phosphate; Glycerol 3-phosphate; Hydrogen Ion; LysoPA(22:5(4Z,7Z,10Z,13Z,16Z)/0:0); NAD; NADH; Osbondoyl-CoA; PA(22:5(4Z,7Z,10Z,13Z,16Z)/16:0); PG(16:0/16:0); PGP(22:5(4Z,7Z,10Z,13Z,16Z)/16:0); Phosphate; Pyrophosphate; Water

Description:
Cardiolipin (CL) is an important component of the inner mitochondrial membrane where it constitutes about 20% of the total lipid composition. It is essential for the optimal function of numerous enzymes that are involved in mitochondrial energy metabolism (Wikipedia). Cardiolipin biosynthesis occurs mainly in the mitochondria, but there also exists an alternative synthesis route for CDP-diacylglycerol that takes place in the endoplasmic reticulum. This second route may supplement this pathway. All membrane-localized enzymes are coloured dark green in the image. First, dihydroxyacetone phosphate (or glycerone phosphate) from glycolysis is used by the cytosolic enzyme glycerol-3-phosphate dehydrogenase [NAD(+)] to synthesize sn-glycerol 3-phosphate. Second, the mitochondrial outer membrane enzyme glycerol-3-phosphate acyltransferase esterifies an acyl-group to the sn-1 position of sn-glycerol 3-phosphate to form 1-acyl-sn-glycerol 3-phosphate (lysophosphatidic acid or LPA). Third, the enzyme 1-acyl-sn-glycerol-3-phosphate acyltransferase converts LPA into phosphatidic acid (PA or 1,2-diacyl-sn-glycerol 3-phosphate) by esterifying an acyl-group to the sn-2 position of the glycerol backbone. PA is then transferred to the inner mitochondrial membrane to continue cardiolipin synthesis. Fourth, magnesium-dependent phosphatidate cytidylyltransferase catalyzes the conversion of PA into CDP-diacylglycerol. Fifth, CDP-diacylglycerol--glycerol-3-phosphate 3-phosphatidyltransferase synthesizes phosphatidylglycerophosphate (PGP). Sixth, phosphatidylglycerophosphatase and protein-tyrosine phosphatase dephosphorylates PGP to form phosphatidylglycerol (PG). Last, cardiolipin synthase catalyzes the synthesis of cardiolipin by transferring a phosphatidyl group from a second CDP-diacylglycerol to PG. It requires a divalent metal cation cofactor.

References:
PMID 16678169, PMID 21173190, PMID 22409430, PMID 18238778, PMID 16460752, PMID 24549054, PMID 7772607, PMID 14702039, PMID 17974005